K.pneumoniae_KPPR1 (kelwyres/Bactabolize): Purine and Pyrimidine Biosynthesis
Organism: Klebsiella pneumoniae
24 reactions and 22 genes.
The model file names no subsystems; reactions are grouped by the subsystem or pathway that their identifiers have in BiGG, VMH, KEGG or MetaCyc, so a group may be only a fragment of its pathway.

1. Phosphoribosylaminoimidazole carboxylase (mutase rxn), EC 5.4.99.18
   5-amino-1-(5-phospho-D-ribosyl)imidazole-4-carboxylate ⇌ 5-phosphoribosyl-5-carboxyaminoimidazole  (cytosol)
   Genes: purE [VK055_2069]

2. Aspartate carbamoyltransferase, EC 2.1.3.2
   L-Aspartate + Carbamoyl phosphate → N-Carbamoyl-L-aspartate + H+ + Phosphate  (cytosol)
   Genes: pyrB [VK055_2807] and pyrI [VK055_2808]

3. Dihydroorotase, EC 3.5.2.3
   (S)-Dihydroorotate + H2O ⇌ N-Carbamoyl-L-aspartate + H+  (cytosol)
   Genes: pyrC [VK055_1392]

4. CTP synthase (glutamine), EC 6.3.4.2
   ATP C10H12N5O13P3 + L-Glutamine + H2O + UTP C9H11N2O15P3 → ADP C10H12N5O10P2 + CTP C9H12N3O14P3 + L-Glutamate + 2 H+ + Phosphate  (cytosol)
   Genes: pyrG [VK055_4390]

5. Dihydoorotic acid dehydrogenase (quinone8)
   (S)-Dihydroorotate + Ubiquinone-8 → Orotate C5H3N2O4 + Ubiquinol-8  (cytosol)
   Genes: pyrD [VK055_1513]

6. Orotate phosphoribosyltransferase, EC 2.4.2.10
   Orotidine 5'-phosphate + Diphosphate ⇌ Orotate C5H3N2O4 + 5-Phospho-alpha-D-ribose 1-diphosphate  (cytosol)
   Genes: pyrE [VK055_3486]

7. Glutamine phosphoribosyldiphosphate amidotransferase, EC 2.4.2.14
   L-Glutamine + H2O + 5-Phospho-alpha-D-ribose 1-diphosphate → L-Glutamate + Diphosphate + 5-Phospho-beta-D-ribosylamine  (cytosol)
   Genes: purF [VK055_4811]

8. Phosphoribosylglycinamide synthase, EC 6.3.4.13
   ATP C10H12N5O13P3 + Glycine + 5-Phospho-beta-D-ribosylamine ⇌ ADP C10H12N5O10P2 + N1-(5-Phospho-D-ribosyl)glycinamide + H+ + Phosphate  (cytosol)
   Genes: purD [VK055_3088]

9. Phosphoribosylglycinamide formyltransferase, EC 2.1.2.2
   10-Formyltetrahydrofolate + N1-(5-Phospho-D-ribosyl)glycinamide ⇌ N2-Formyl-N1-(5-phospho-D-ribosyl)glycinamide + H+ + 5,6,7,8-Tetrahydrofolate  (cytosol)
   Genes: purN [VK055_4685]

10. Phosphoribosylformylglycinamidine synthase, EC 6.3.5.3
   ATP C10H12N5O13P3 + N2-Formyl-N1-(5-phospho-D-ribosyl)glycinamide + L-Glutamine + H2O → ADP C10H12N5O10P2 + 2-(Formamido)-N1-(5-phospho-D-ribosyl)acetamidine + L-Glutamate + H+ + Phosphate  (cytosol)
   Genes: purL [VK055_4619]

11. Phosphoribosylaminoimidazole synthase, EC 6.3.3.1
   ATP C10H12N5O13P3 + 2-(Formamido)-N1-(5-phospho-D-ribosyl)acetamidine → ADP C10H12N5O10P2 + 5-amino-1-(5-phospho-D-ribosyl)imidazole + 2 H+ + Phosphate  (cytosol)
   Genes: purM [VK055_4686]

12. Phosphoribosylaminoimidazole carboxylase, EC 6.3.4.18
   5-amino-1-(5-phospho-D-ribosyl)imidazole + ATP C10H12N5O13P3 + Bicarbonate → 5-phosphoribosyl-5-carboxyaminoimidazole + ADP C10H12N5O10P2 + H+ + Phosphate  (cytosol)
   Genes: purK [VK055_2070]

13. Phosphoribosylaminoimidazolecarboxamide formyltransferase, EC 2.1.2.3
   10-Formyltetrahydrofolate + 5-Amino-1-(5-Phospho-D-ribosyl)imidazole-4-carboxamide ⇌ 5-Formamido-1-(5-phospho-D-ribosyl)imidazole-4-carboxamide + 5,6,7,8-Tetrahydrofolate  (cytosol)
   Genes: purH [VK055_3086]

14. IMP cyclohydrolase, EC 2.1.2.3, 3.5.4.10
   H2O + IMP C10H11N4O8P ⇌ 5-Formamido-1-(5-phospho-D-ribosyl)imidazole-4-carboxamide  (cytosol)
   Genes: purH [VK055_3086]

15. GAR transformylase-T, EC 2.1.2, 2.1.2.-
   ATP C10H12N5O13P3 + Formate + N1-(5-Phospho-D-ribosyl)glycinamide → ADP C10H12N5O10P2 + N2-Formyl-N1-(5-phospho-D-ribosyl)glycinamide + H+ + Phosphate  (cytosol)
   Genes: purT [VK055_0084]

16. Dihydroorotic acid (menaquinone-8)
   (S)-Dihydroorotate + Menaquinone 8 → Menaquinol 8 + Orotate C5H3N2O4  (cytosol)
   Genes: pyrD [VK055_1513]

17. Orotidine-5'-phosphate decarboxylase, EC 4.1.1.23
   H+ + Orotidine 5'-phosphate → CO2 + UMP C9H11N2O9P  (cytosol)
   Genes: pyrF [VK055_1174]

18. Phosphoribosylaminoimidazolesuccinocarboxamide synthase, EC 6.3.2.6
   5-amino-1-(5-phospho-D-ribosyl)imidazole-4-carboxylate + L-Aspartate + ATP C10H12N5O13P3 ⇌ (S)-2-[5-Amino-1-(5-phospho-D-ribosyl)imidazole-4-carboxamido]succinate + ADP C10H12N5O10P2 + H+ + Phosphate  (cytosol)
   Genes: purC [VK055_4701]

19. Adenylosuccinate lyase, EC 4.3.2.2
   (S)-2-[5-Amino-1-(5-phospho-D-ribosyl)imidazole-4-carboxamido]succinate ⇌ 5-Amino-1-(5-Phospho-D-ribosyl)imidazole-4-carboxamide + Fumarate  (cytosol)
   Genes: purB [VK055_1323]

20. Adenylsuccinate lyase, EC 4.3.2.2
   N6-(1,2-Dicarboxyethyl)-AMP ⇌ AMP C10H12N5O7P + Fumarate  (cytosol)
   Genes: purB [VK055_1323]

21. Adenylosuccinate synthase, EC 6.3.4.4
   L-Aspartate + GTP C10H12N5O14P3 + IMP C10H11N4O8P → N6-(1,2-Dicarboxyethyl)-AMP + GDP C10H12N5O11P2 + 2 H+ + Phosphate  (cytosol)
   Genes: purA [VK055_2887]

22. GMP reductase, EC 1.7.1.7
   GMP C10H12N5O8P + 2 H+ + NADPH → IMP C10H11N4O8P + NADP+ + Ammonium  (cytosol)
   Genes: guaC [VK055_2464]

23. IMP dehydrogenase, EC 1.1.1.205
   H2O + IMP C10H11N4O8P + NAD+ → H+ + NADH + Xanthosine 5'-phosphate  (cytosol)
   Genes: guaB [VK055_4665]

24. GMP synthase, EC 6.3.5.2
   ATP C10H12N5O13P3 + L-Glutamine + H2O + Xanthosine 5'-phosphate → AMP C10H12N5O7P + L-Glutamate + GMP C10H12N5O8P + 2 H+ + Diphosphate  (cytosol)
   Genes: guaA [VK055_4666]

Genes: purB, purA, purH, purK, purE, pyrB, pyrI, pyrG, pyrD, pyrC, purN, purT, purF, guaC, guaA, guaB, pyrF, pyrE, purD, purM, purC, purL